Tyrosine metabolism in Blautia nov ERR1022339
Subsystem of AGORA2 Blautia nov ERR1022339, a genome-scale metabolic model of Blautia nov ERR1022339, version 2.01. It holds 3 reactions and 6 genes.

1. prephenate dehydrogenase (PPND), EC 1.3.1.12
   NAD+ + Prephenate → 3-(4-hydroxyphenyl)pyruvate + CO2 + NADH  (cytosol)
   Genes: ERR1022339.contigs.RAST.CDS.2790

2. Tyrosine Transaminase (TYRTA), EC 2.6.1.1, 2.6.1.5, 2.6.1.57, 2.6.1.9
   2-Oxoglutarate + L-tyrosine ⇌ 3-(4-hydroxyphenyl)pyruvate + L-glutamate  (cytosol)
   Genes: (ERR1022339.contigs.RAST.CDS.1908 or ERR1022339.contigs.RAST.CDS.3095 or ERR1022339.contigs.RAST.CDS.1442 or ERR1022339.contigs.RAST.CDS.2101) or ERR1022339.contigs.RAST.CDS.3095 or (unknown gene and ERR1022339.contigs.RAST.CDS.3290)

3. PrephenateNADP+ oxidoreductase(decarboxylating) (PPND2), EC 1.3.1.13
   NADP+ + Prephenate → 3-(4-hydroxyphenyl)pyruvate + CO2 + NADPH  (cytosol)
   Genes: ERR1022339.contigs.RAST.CDS.2790